Organism: Mus musculus
Category: Metabolic
Propagated by homology from PW035431

Reactions among these elements:
1. Dihydroxyacetone phosphate + NADH => Glycerol 3-phosphate + NAD; catalyst: Glycerol-3-phosphate dehydrogenase [NAD(+)], cytoplasmic (Gpd1)
2. Eicosadienoyl-CoA + Glycerol 3-phosphate => Coenzyme A + LysoPA(20:2(11Z,14Z)/0:0); catalyst: Glycerol-3-phosphate acyltransferase (Gpam)
3. LysoPA(20:2(11Z,14Z)/0:0) + Myristoleoyl-CoA => Coenzyme A + PA(20:2(11Z,14Z)/14:1(9Z)); catalyst: 1-Acyl-sn-glycerol-3-phosphate acyltransferase
4. PA(20:2(11Z,14Z)/14:1(9Z)) + Water => DG(20:2(11Z,14Z)/14:1(9Z)/0:0) + Phosphate; catalyst: Phosphatidate phosphatase
5. DG(20:2(11Z,14Z)/14:1(9Z)/0:0) + Osbondoyl-CoA => TG(20:2(11Z,14Z)/14:1(9Z)/22:5(4Z,7Z,10Z,13Z,16Z)) + Coenzyme A; catalyst: Diacylglycerol O-acyltransferase

Proteins:
Glycerol-3-phosphate dehydrogenase [NAD(+)], cytoplasmic (Gpd1, P13707); Glycerol-3-phosphate dehydrogenase [NAD(+)], cytoplasmic (Gpd1, Q5DTS5); Glycerol-3-phosphate acyltransferase; 1-acyl-sn-glycerol-3-phosphate acyltransferase

Genes in the diagram:
Gpam, Agpat1, Lpin1, Dgat1

Metabolites:
Coenzyme A; DG(20:2(11Z,14Z)/14:1(9Z)/0:0); Dihydroxyacetone phosphate; Eicosadienoyl-CoA; Glycerol 3-phosphate; Hydrogen Ion; LysoPA(20:2(11Z,14Z)/0:0); Myristoleoyl-CoA; NAD; NADH; Osbondoyl-CoA; PA(20:2(11Z,14Z)/14:1(9Z)); Phosphate; TG(20:2(11Z,14Z)/14:1(9Z)/22:5(4Z,7Z,10Z,13Z,16Z)); Water

Description:
A triglyceride (TG, triacylglycerol, TAG, or triacylglyceride) is an ester derived from glycerol and three fatty acids. Triglycerides are the main constituents of body fat in humans and other animals, as well as vegetable fat. They are also present in the blood to enable the bidirectional transference of adipose fat and blood glucose from the liver, and are a major component of human skin oils. (Wikipedia) De novo biosynthesis of triglycerides is also known as the phosphatidic acid pathway, and it is mainly associated with the liver and adipose tissue. All membrane-localized enzymes are coloured dark green in the image. First, dihydroxyacetone phosphate (or glycerone phosphate) from glycolysis is used by the cytosolic enzyme glycerol-3-phosphate dehydrogenase [NAD(+)] to synthesize sn-glycerol 3-phosphate. Second, the mitochondrial outer membrane enzyme glycerol-3-phosphate acyltransferase esterifies an acyl-group to the sn-1 position of sn-glycerol 3-phosphate to form 1-acyl-sn-glycerol 3-phosphate (lysophosphatidic acid or LPA). The next three steps are localized to the endoplasmic reticulum membrane. The enzyme 1-acyl-sn-glycerol-3-phosphate acyltransferase converts LPA into phosphatidic acid (1,2-diacyl-sn-glycerol 3-phosphate) by esterifying an acyl-group to the sn-2 position of the glycerol backbone. Next, magnesium-dependent phosphatidate phosphatase catalyzes the conversion of phosphatidic acid into diacylglycerol. Last, the enzyme diacylglycerol O-acyltransferase synthesizes triacylglycerol from diacylglycerol and a fatty acyl-CoA.

Pathway: De Novo Triacylglycerol Biosynthesis TG(20:2(11Z,14Z)/14:1(9Z)/22:5(4Z,7Z,10Z,13Z,16Z)) (PW142680)